Path2Models BMID000000140684: Ethylbenzene degradation
Organism: Acinetobacter baumannii (strain AB307-0294)
2 reactions and 3 genes.
The model assigns no subsystems; reactions are grouped by the KEGG pathway of their KEGG reaction, so a group may be only a fragment of its pathway. Arrows are two-way because the pipeline did not curate directions.

- CoA + 3-oxo-3-phenylpropionyl-CoA <=> acetyl-CoA(4-) + benzoyl-CoA in the intracellular. R05506 (EC 2.3.1.-, 2.3.1.16), encoded by ABBFA_003231 or ABBFA_001988.
- H(+) + NADH(2-) + ethylbenzene + dioxygen <=> cis-1,2-dihydro-3-ethylcatechol + NAD(+) in the intracellular. R05440 (EC 1.14.12.-), encoded by ABBFA_002661.